Sulfur relay system - Sulfitobacter sp. PM12
KEGG pathway sulp04122
Organism: Sulfitobacter sp. PM12 (Prokaryotes > Bacteria > Alphaproteobacteria > Sulfitobacter)
Projected from a reference pathway through KEGG orthologs, so not all of it need apply to this organism.
Only part of this genome's gene assignments is listed here.
Class: Genetic Information Processing > Folding, sorting and degradation

Ubiquitin and ubiquitin-like proteins (Ubls) are signalling messengers that control many cellular functions, such as cell proliferation, apoptosis, and DNA repair. It is suggested that Ub-protein modification evolved from prokaryotic sulfurtransfer systems. Molybdenum cofactor (Moco) and thiamin are sulfur-containing cofactors whose biosynthesis includes a key sulfur transfer step that uses unique sulfur carrier proteins, MoaD and ThiS. Ubiquitin, MoaD, and ThiS are all structurally related proteins whose C-termini are activated through adenylation by homologous E1-like enzymes. s2T biosynthesis may share similar chemistry with Moco and thiamin synthesis. In Saccharomyces cerevisiae, Urm1 and Uba4 function as part of a ubl protein conjugation system, though they have sequence homology to bacterial sulfur-transfer enzymes and the ability to function in sulfur transfer.

Genes:
- mnmA (AADW22_09450): tRNA-uridine 2-sulfurtransferase [K00566; EC 2.8.1.13]
- sseA (AADW22_03140): thiosulfate/3-mercaptopyruvate sulfurtransferase [K01011; EC 2.8.1.1, 2.8.1.2]
- thiS (AADW22_08295): sulfur carrier protein [K03154]
- moaD (AADW22_13650): sulfur-carrier protein [K03636]
- moaC (AADW22_10980): cyclic pyranopterin monophosphate synthase [K03637; EC 4.6.1.17]
- moaB (AADW22_13565): molybdopterin adenylyltransferase [K03638; EC 2.7.7.75]
- moaA (AADW22_11445): GTP 3',8-cyclase [K03639; EC 4.1.99.22]
